Biotin metabolism in Escherichia coli O157:H7 str. Sakai
Subsystem of AGORA 1.03 Escherichia coli O157:H7 str. Sakai, a genome-scale metabolic model of Escherichia coli O157:H7 str. Sakai. It holds 19 reactions and 11 genes.

1. 8-amino-7-oxononanoate synthase, EC 2.3.1.47
   L-alanine + H+ + Pimeloyl-CoA <-> 8-Amino-7-oxononanoate + CO2 + CoA  (cytosol)
   Genes: 386585.9.peg.968

2. adenosylmethionine-8-amino-7-oxononanoate transaminase, EC 2.6.1.62
   8-Amino-7-oxononanoate + S-Adenosyl-L-methionine <-> S-Adenosyl-4-methylthio-2-oxobutanoate + 7,8-Diaminononanoate  (cytosol)
   Genes: 386585.9.peg.966

3. dethiobiotin synthase, EC 6.3.3.3
   ATP + CO2 + 7,8-Diaminononanoate -> ADP + Dethiobiotin + 3 H+ + phosphate  (cytosol)
   Genes: 386585.9.peg.2407 or 386585.9.peg.970

4. Biotin synthase, EC 2.8.1.6
   S-Adenosyl-L-methionine + Dethiobiotin + Sulfur -> Biotin + 5-Deoxyadenosine + H+ + L-methionine  (cytosol)
   Genes: 386585.9.peg.967

5. 8-amino-7-oxononanoate synthase (pimeloyl-ACP), EC 2.3.1.47
   L-alanine + H+ + Pimeloyl-ACP <-> 8-Amino-7-oxononanoate + acyl carrier protein + CO2  (cytosol)
   Genes: 386585.9.peg.968

6. biotin-[acetyl-CoA-carboxylase] ligase, irreversible
   Biotinyl-5-AMP + Diphosphate -> ATP + Biotin + H+  (cytosol)
   Genes: 386585.9.peg.5124

7. Biotin sulfoxide reductase
   d-biotin d-sulfoxide + H+ + NADH -> Biotin + H2O + NAD+  (cytosol)
   Genes: 386585.9.peg.4643

8. Biotin sulfoxide reductase, EC 1.-.-.-
   d-biotin d-sulfoxide + H+ + NADPH -> Biotin + H2O + NADP+  (cytosol)
   Genes: 386585.9.peg.4643

9. biotin-carboxyl-carrier-protein:carbon-dioxide ligase (ADP-forming)
   Holocarboxylase (biotin covalent bound to Lys residue of apoC) + ATP + Bicarbonate -> ADP + Carboxybiotin-carboxyl-carrier protein + H+ + phosphate  (cytosol)
   Genes: 386585.9.peg.4310 and 386585.9.peg.4311 and 386585.9.peg.5124

10. Malonyl-CoA methyltransferase BioC
   S-Adenosyl-L-methionine + Malonyl-CoA -> S-Adenosyl-L-homocysteine + Malonyl-CoA methyl ester  (cytosol)

11. Malonyl-CoA condensation catalyzed by FabH
   H+ + Malonyl-[acyl-carrier protein] + Malonyl-CoA methyl ester -> 3-ketoglutaryl-ACP methyl ester + CO2 + CoA  (cytosol)
   Genes: 386585.9.peg.969

12. 3-ketoacyl-ACP-reductase (FabG)
   3-ketoglutaryl-ACP methyl ester + H+ + NADPH -> 3-hydroxyglutaryl-ACP methyl ester + NADP+  (cytosol)
   Genes: 386585.9.peg.969

13. 3-hydroxyacyl-ACP-dehydratase (FabZ)
   3-hydroxyglutaryl-ACP methyl ester -> Enoylglutaryl-ACP methyl ester + H2O  (cytosol)
   Genes: 386585.9.peg.969

14. Enoyl-ACP-reductase (FabI)
   Enoylglutaryl-ACP methyl ester + H+ + NADPH -> Glutaryl-ACP methyl ester + NADP+  (cytosol)
   Genes: 386585.9.peg.969

15. Glutaryl-ACP condensation catalyzed by FabB or FabF
   Glutaryl-ACP methyl ester + H+ + Malonyl-[acyl-carrier protein] -> 3-ketopimeloyl-ACP methyl ester + acyl carrier protein + CO2  (cytosol)
   Genes: 386585.9.peg.969

16. 3-ketoacyl-ACP-reductase (FabG)
   3-ketopimeloyl-ACP methyl ester + H+ + NADPH -> 3-hydroxypimeloyl-ACP methyl ester + NADP+  (cytosol)
   Genes: 386585.9.peg.969

17. 3-hydroxyacyl-ACP-dehydratase (FabZ)
   3-hydroxypimeloyl-ACP methyl ester -> Enoylpimeloyl-ACP methyl ester + H2O  (cytosol)
   Genes: 386585.9.peg.969

18. Enoyl-ACP-reductase (FabI)
   Enoylpimeloyl-ACP methyl ester + H+ + NADPH -> NADP+ + Pimeloyl-ACP methyl ester  (cytosol)
   Genes: 386585.9.peg.969

19. Cleavage of ester from pimeloyl-ACP methyl ester (BioH)
   H2O + Pimeloyl-ACP methyl ester -> H+ + methanol + Pimeloyl-ACP  (cytosol)
   Genes: 386585.9.peg.4443